Bacterial secretion system - Klebsiella pneumoniae 34618
KEGG pathway kpnu03070
Organism: Klebsiella pneumoniae 34618 (Prokaryotes > Bacteria > Enterobacteria > Klebsiella)
Projected from a reference pathway through KEGG orthologs, so not all of it need apply to this organism.
Class: Environmental Information Processing > Membrane transport

Genes:
* LI86_03540: membrane protein [K12340]
* LI86_21905: general secretion pathway protein GspD [K02453]
* LI86_21880: pullulanase [K02465]
* LI86_21900: pullulanase [K02452]
* LI86_21915: type II secretion protein F [K02455]
* LI86_21920: general secretion pathway protein GspG [K02456]
* LI86_21925: pullulanase [K02457]
* LI86_21930: general secretion pathway protein GspI [K02458]
* LI86_21935: general secretion pathway protein GspJ [K02459]
* LI86_21940: pullulanase [K02460]
* LI86_21945: general secretion pathway protein GspL [K02461]
* LI86_21950: general secretion pathway protein GspM [K02462]
* LI86_21910: general secretion pathway protein GspE [K02454; EC 7.4.2.8]
* LI86_21960: prepilin peptidase [K02464; EC 3.4.23.43, 2.1.1.-]
* secD (LI86_20810): preprotein translocase subunit SecD [K03072]
* LI86_20805: preprotein translocase subunit SecF [K03074]
* secE (LI86_25470): preprotein translocase subunit SecE [K03073]
* secG (LI86_02795): preprotein translocase subunit SecG [K03075]
* secY (LI86_02140): preprotein translocase subunit SecY [K03076]
* yajC (LI86_20815): preprotein translocase subunit YajC [K03210]
* LI86_26740: membrane protein insertase [K03217]
* secA (LI86_22230): preprotein translocase subunit SecA [K03070; EC 7.4.2.8]
* LI86_22235: SecA regulator SecM [K13301]
* LI86_01455: cell division protein FtsY [K03110]
* LI86_00800: preprotein translocase subunit SecB [K03071]
* LI86_06360: signal recognition particle [K03106; EC 3.6.5.4]
* LI86_25605: preprotein translocase subunit TatA [K03116]
* LI86_25600: preprotein translocase [K03117]
* LI86_25595: twin-arginine protein translocation system subunit TatC [K03118]
* tatE (LI86_18800): preprotein translocase subunit SecE [K03425]
* LI86_28085: transglycosylase [K03194]
* LI86_28100: pilus assembly protein [K03200]
* LI86_28115: conjugal transfer protein [K03204]
* LI86_28105: pilus assembly protein [K03201]
* LI86_28110: pilus assembly protein [K03203]
* LI86_28120: type IV secretory pathway VirB10 protein [K03195]
* LI86_28095: conjugal transfer protein [K03199; EC 7.4.2.8]
* LI86_28130: ATPase [K03196; EC 7.4.2.8]
* LI86_28135: conjugal transfer protein TraG [K03205; EC 7.4.2.8]
* LI86_14590: type IV secretion protein Rhs [K11904]
* LI86_13290: Hcp1 family type VI secretion system effector [K11903]
* LI86_05635: Hcp family T6SS protein CtsH1 [K11903]
* LI86_14600: Hcp family T6SS protein CtsH1 [K11903]
* LI86_23575: Hcp1 family type VI secretion system effector [K11903]
* LI86_10075: type VI secretion protein [K11906]
* LI86_14515: type VI secretion protein [K11906]
* LI86_10060: type VI secretion protein VasK [K11891]
* LI86_14540: type VI secretion protein VasK [K11891]
* LI86_09940: type VI secretion system protein ImpK [K11892]
* LI86_14610: membrane protein [K11892]
* LI86_14595: ATPase [K11907]
